Pentose phosphate pathway in Roseiflexus sp. (strain RS-1)
Subsystem of Path2Models BMID000000140693, a genome-scale metabolic model of Roseiflexus sp. (strain RS-1). It holds 25 reactions and 45 genes.
The model assigns no subsystems; reactions are grouped by the KEGG pathway of their KEGG reaction, so a group may be only a fragment of its pathway. Arrows are two-way because the pipeline did not curate directions.

1. D-fructose-1,6-bisphosphate D-glyceraldehyde-3-phosphate-lyase (glycerone-phosphate-forming) (MNXR2184_i), EC 4.1.2.13
   D-fructofuranose 1,6-bisphosphate(4-) ⇌ D-glyceraldehyde 3-phosphate + glycerone phosphate  (intracellular)
   Genes: RoseRS_2049
   KEGG R01068, R01070

2. 2-deoxy-D-ribose-5-phosphate acetaldehyde-lyase (D-glyceraldehyde-3-phosphate-forming) (MNXR1794_i), EC 4.1.2.4
   D-glyceraldehyde 3-phosphate + acetaldehyde ⇌ 2-deoxy-D-ribofuranose 5-phosphate(2-)  (intracellular)
   Genes: RoseRS_1083 or RoseRS_3216 or MetaCyc_GH5Z_1097_MONOMER or MetaCyc_GH5Z_3255_MONOMER
   KEGG R01066

3. R02750 (MNXR34453_i), EC 2.7.1.15
   H(+) + 2-deoxy-D-ribofuranose 5-phosphate(2-) + ADP ⇌ ATP + Deoxyribose  (intracellular)
   Genes: RoseRS_3280
   KEGG R02750

4. 2-deoxy-D-ribose 1-phosphate 1,5-phosphomutase (MNXR4396_i), EC 5.4.2.7
   2-deoxy-alpha-D-ribose 1-phosphate(2-) ⇌ 2-deoxy-D-ribofuranose 5-phosphate(2-)  (intracellular)
   KEGG R02749

5. Sedoheptulose-7-phosphate:D-glyceraldehyde-3-phosphate glycolaldehyde transferase (MNXR56324_i), EC 2.2.1.1
   sedoheptulose 7-phosphate(2-) + D-glyceraldehyde 3-phosphate ⇌ D-xylulose 5-phosphate(2-) + D-ribose 5-phosphate  (intracellular)
   Genes: RoseRS_4614 or MetaCyc_GH5Z_4668_MONOMER
   KEGG R01641

6. ATP:D-ribose-5-phosphate diphosphotransferase (MNXR55861_i), EC 2.7.6.1
   H(+) + AMP + 5-phosphoribosyl diphosphate ⇌ ATP + D-ribose 5-phosphate  (intracellular)
   Genes: RoseRS_0965 or RoseRS_4394 or RoseRS_4537 or MetaCyc_GH5Z_978_MONOMER or MetaCyc_GH5Z_4447_MONOMER or MetaCyc_GH5Z_4590_MONOMER
   KEGG R01049

7. ATP:D-ribose 5-phosphotransferase (MNXR57089_i), EC 2.7.1.15
   H(+) + ADP + D-ribose 5-phosphate ⇌ ATP + beta-D-ribose  (intracellular)
   Genes: RoseRS_3280
   KEGG R01051

8. D-ribose-5-phosphate aldose-ketose-isomerase (MNXR55894_i), EC 5.3.1.20, 5.3.1.6
   D-ribulose 5-phosphate(2-) ⇌ D-ribose 5-phosphate  (intracellular)
   Genes: RoseRS_2910 or MetaCyc_GH5Z_2946_MONOMER
   KEGG R01056

9. D-Ribulose-5-phosphate 3-epimerase (MNXR4653_i), EC 5.1.3.1
   D-xylulose 5-phosphate(2-) ⇌ D-ribulose 5-phosphate(2-)  (intracellular)
   Genes: RoseRS_1777 or MetaCyc_GH5Z_1803_MONOMER
   KEGG R01529

10. 6-phospho-D-gluconate:NADP+ 2-oxidoreductase (decarboxylating) (MNXR2793_i), EC 1.1.1.-, 1.1.1.44
   CO(2) + D-ribulose 5-phosphate(2-) + NADPH ⇌ 6-phosphonatooxy-D-gluconate + NADP(+)  (intracellular)
   Genes: RoseRS_4286 or MetaCyc_GH5Z_1256_MONOMER or MetaCyc_GH5Z_4040_MONOMER or MetaCyc_GH5Z_4338_MONOMER
   KEGG R01528

11. ATP:D-Gluconate 6-phosphotransferase (MNXR2794_i), EC 2.7.1.12
   H(+) + 6-phosphonatooxy-D-gluconate + ADP ⇌ ATP + D-gluconate  (intracellular)
   Genes: RoseRS_3585
   KEGG R01737

12. D-Glucono-1,5-lactone lactonohydrolase (MNXR5689_i), EC 3.1.1.17
   H2O + D-glucono-1,5-lactone ⇌ H(+) + D-gluconate  (intracellular)
   Genes: RoseRS_2498 or MetaCyc_GH5Z_2534_MONOMER
   KEGG R01519

13. 6-Phospho-D-glucono-1,5-lactone lactonohydrolase (MNXR4190_i), EC 3.1.1.31
   H2O + 6-O-phosphono-D-glucono-1,5-lactone ⇌ H(+) + 6-phosphonatooxy-D-gluconate  (intracellular)
   Genes: MetaCyc_GH5Z_2598_MONOMER
   KEGG R02035

14. D-glucose-6-phosphate:NADP+ 1-oxidoreductase (MNXR2456_i), EC 1.1.1.49
   H(+) + 6-O-phosphono-D-glucono-1,5-lactone + NADPH ⇌ NADP(+) + beta-D-glucose 6-phosphate(2-)  (intracellular)
   Genes: RoseRS_2562 or MetaCyc_GH5Z_2597_MONOMER or MetaCyc_GH5Z_2598_MONOMER
   KEGG R00835, R02736

15. alpha-D-Glucose 6-phosphate ketol-isomerase (MNXR6501_i), EC 5.1.3.15, 5.3.1.9
   alpha-D-glucose 6-phosphate(2-) ⇌ beta-D-glucose 6-phosphate(2-)  (intracellular)
   Genes: RoseRS_4356
   KEGG R02739

16. D-glyceraldehyde 3-phosphate:NADP+ oxidoreductase (MNXR6972_i), EC 1.2.1.9
   H2O + NADP(+) + D-glyceraldehyde 3-phosphate ⇌ 2 H(+) + 3-phospho-D-glycerate + NADPH  (intracellular)
   Genes: RoseRS_4359
   KEGG R01058

17. D-Fructose 6-phosphate:D-glyceraldehyde-3-phosphate glycolaldehyde transferase (MNXR35646_i), EC 2.2.1.1
   D-xylulose 5-phosphate(2-) + D-erythrose 4-phosphate(2-) ⇌ D-glyceraldehyde 3-phosphate + beta-D-fructofuranose 6-phosphate(2-)  (intracellular)
   Genes: RoseRS_4614 or MetaCyc_GH5Z_4668_MONOMER
   KEGG R01067, R01830

18. sedoheptulose-7-phosphate:D-glyceraldehyde-3-phosphate glyceronetransferase (MNXR35645_i), EC 2.2.1.2
   D-erythrose 4-phosphate(2-) + beta-D-fructofuranose 6-phosphate(2-) ⇌ sedoheptulose 7-phosphate(2-) + D-glyceraldehyde 3-phosphate  (intracellular)
   Genes: RoseRS_4615 or MetaCyc_GH5Z_4669_MONOMER
   KEGG R01827, R08575

19. ATP:D-fructose-6-phosphate 1-phosphotransferase (MNXR39694_i), EC 2.7.1.11
   H(+) + D-fructofuranose 1,6-bisphosphate(4-) + ADP ⇌ ATP + beta-D-fructofuranose 6-phosphate(2-)  (intracellular)
   Genes: RoseRS_1829 or RoseRS_1831 or RoseRS_2734 or RoseRS_2049 or RoseRS_4129 or RoseRS_4187 or MetaCyc_GH5Z_1855_MONOMER or MetaCyc_GH5Z_1857_MONOMER or MetaCyc_GH5Z_2770_MONOMER
   KEGG R00756, R04779

20. D-Fructose-1,6-bisphosphate 1-phosphohydrolase (MNXR39683_i), EC 3.1.3.11
   H2O + D-fructofuranose 1,6-bisphosphate(4-) ⇌ beta-D-fructofuranose 6-phosphate(2-) + phosphate  (intracellular)
   Genes: RoseRS_2049 or RoseRS_4129 or RoseRS_4187 or RoseRS_1829 or RoseRS_1831 or RoseRS_2734 or MetaCyc_GH5Z_4181_MONOMER or MetaCyc_GH5Z_4239_MONOMER
   KEGG R00762, R04780

21. alpha-D-Glucose 6-phosphate ketol-isomerase (MNXR35757_i), EC 5.3.1.9
   beta-D-fructofuranose 6-phosphate(2-) ⇌ alpha-D-glucose 6-phosphate(2-)  (intracellular)
   Genes: RoseRS_4356 or MetaCyc_GH5Z_4408_MONOMER
   KEGG R02740

22. ADP:D-fructose-6-phosphate 1-phosphotransferase (MNXR39702_i), EC 2.7.1.146
   H(+) + AMP + D-fructofuranose 1,6-bisphosphate(4-) ⇌ ADP + beta-D-fructofuranose 6-phosphate(2-)  (intracellular)
   Genes: RoseRS_1829 or RoseRS_1831 or RoseRS_2049 or RoseRS_2734 or RoseRS_4129 or RoseRS_4187
   KEGG R05805, R09084

23. ATP:2-dehydro-3-deoxy-D-gluconate 6-phosphotransferase (MNXR1485_i), EC 2.7.1.45
   H(+) + 2-dehydro-3-deoxy-6-phosphonato-D-gluconate(3-) + ADP ⇌ ATP + 2-dehydro-3-deoxy-D-gluconate  (intracellular)
   Genes: RoseRS_3696
   KEGG R01541

24. ATP:(R)-glycerate 2-phosphotransferase (MNXR2757_i), EC 2.7.1.165, 2.7.1.31
   H(+) + 2-phospho-D-glycerate + ADP ⇌ D-glycerate + ATP  (intracellular)
   Genes: MetaCyc_GH5Z_2026_MONOMER
   KEGG R08572

25. glyceraldehyde ferredoxin oxidoreductase (MNXR18225_i), EC 1.2.7.5
   H(+) + reduced ferredoxin + D-glycerate ⇌ oxidized ferredoxin + H2O + D-glyceraldehyde  (intracellular)
   Genes: RoseRS_4359
   KEGG R08571

Genes: RoseRS_2049, RoseRS_1829, RoseRS_1831, RoseRS_2734, RoseRS_4129, RoseRS_4187, MetaCyc_GH5Z_1855_MONOMER, MetaCyc_GH5Z_1857_MONOMER, MetaCyc_GH5Z_2770_MONOMER, MetaCyc_GH5Z_4181_MONOMER, MetaCyc_GH5Z_4239_MONOMER, RoseRS_4356, MetaCyc_GH5Z_4408_MONOMER, RoseRS_3280, RoseRS_1083, RoseRS_3216, MetaCyc_GH5Z_1097_MONOMER, MetaCyc_GH5Z_3255_MONOMER, RoseRS_0965, RoseRS_4394, RoseRS_4537, MetaCyc_GH5Z_978_MONOMER, MetaCyc_GH5Z_4447_MONOMER, MetaCyc_GH5Z_4590_MONOMER, RoseRS_4614, MetaCyc_GH5Z_4668_MONOMER, RoseRS_2910, MetaCyc_GH5Z_2946_MONOMER, RoseRS_1777, MetaCyc_GH5Z_1803_MONOMER, RoseRS_4286, MetaCyc_GH5Z_1256_MONOMER, MetaCyc_GH5Z_4040_MONOMER, MetaCyc_GH5Z_4338_MONOMER, RoseRS_2562, MetaCyc_GH5Z_2597_MONOMER, MetaCyc_GH5Z_2598_MONOMER, RoseRS_3696, RoseRS_3585, RoseRS_2498, MetaCyc_GH5Z_2534_MONOMER, RoseRS_4615, MetaCyc_GH5Z_4669_MONOMER, RoseRS_4359, MetaCyc_GH5Z_2026_MONOMER